Butanoate metabolism - Pseudomonas aeruginosa PA1R
KEGG pathway paer00650
Organism: Pseudomonas aeruginosa PA1R (Prokaryotes > Bacteria > other Gammaproteobacteria > Pseudomonas)
Genes are placed on KEGG's reference pathway by orthology. The organism may not use every step.
Class: Metabolism > Carbohydrate metabolism

Reactions
* Acetyl-CoA <=> Acetoacetyl-CoA. 2 Acetyl-CoA <=> CoA + Acetoacetyl-CoA (R00238, EC 2.3.1.9). Catalysed by acetyl-CoA C-acetyltransferase: PA1R_gp0348, PA1R_gp1816, PA1R_gp2702, PA1R_gp5314.
* 4-Aminobutanoate <=> Succinate semialdehyde. 4-Aminobutanoate + 2-Oxoglutarate <=> Succinate semialdehyde + L-Glutamate (R01648, EC 2.6.1.19). Catalysed by 5-aminovalerate/4-aminobutyrate aminotransferase: PA1R_gp3775.
* Succinate semialdehyde => Succinate. Succinate semialdehyde + NAD+ + H2O <=> Succinate + NADH + H+ (R00713, EC 1.2.1.16). Catalysed by succinate-semialdehyde dehydrogenase / glutarate-semialdehyde dehydrogenase: PA1R_gp3773.
* Succinate semialdehyde => Succinate. Succinate semialdehyde + NADP+ + H2O <=> Succinate + NADPH + H+ (R00714, EC 1.2.1.16, 1.2.1.79). Catalysed by succinate-semialdehyde dehydrogenase / glutarate-semialdehyde dehydrogenase: PA1R_gp3773.
* Succinate <=> Fumarate. Quinone + Succinate <=> Hydroquinone + Fumarate (R02164, EC 1.3.5.1). Catalysed by succinate dehydrogenase flavoprotein subunit: PA1R_gp5164; succinate dehydrogenase iron-sulfur subunit: PA1R_gp5165; succinate dehydrogenase cytochrome b subunit: PA1R_gp5162; succinate dehydrogenase membrane anchor subunit: PA1R_gp5163.
* Pyruvate => (S)-2-Acetolactate. (S)-2-Acetolactate + CO2 <=> 2 Pyruvate (R00226, EC 2.2.1.6). Catalysed by acetolactate synthase I/II/III large subunit: PA1R_gp2071, PA1R_gp2612, PA1R_gp5013; acetolactate synthase I/III small subunit: PA1R_gp2611.
* (R)-Acetoin <=> (R,R)-Butane-2,3-diol. (R,R)-Butane-2,3-diol + NAD+ <=> (R)-Acetoin + NADH + H+ (R02946, EC 1.1.1.4). Catalysed by (R,R)-butanediol dehydrogenase / meso-butanediol dehydrogenase / diacetyl reductase: PA1R_gp1986, PA1R_gp2044; meso-butanediol dehydrogenase / (S,S)-butanediol dehydrogenase / diacetyl reductase: PA1R_gp2039.
* Diacetyl => (R)-Acetoin. (R)-Acetoin + NAD+ <=> Diacetyl + NADH + H+ (R02855, EC 1.1.1.303). Catalysed by (R,R)-butanediol dehydrogenase / meso-butanediol dehydrogenase / diacetyl reductase: PA1R_gp1986, PA1R_gp2044; meso-butanediol dehydrogenase / (S,S)-butanediol dehydrogenase / diacetyl reductase: PA1R_gp2039.
* Diacetyl => (S)-Acetoin. Diacetyl + NADH + H+ <=> (S)-Acetoin + NAD+ (R09078, EC 1.1.1.304). Catalysed by meso-butanediol dehydrogenase / (S,S)-butanediol dehydrogenase / diacetyl reductase: PA1R_gp2039.
* (S)-Acetoin <=> (S,S)-Butane-2,3-diol. (S,S)-Butane-2,3-diol + NAD+ <=> (S)-Acetoin + NADH + H+ (R03707, EC 1.1.1.76). Catalysed by meso-butanediol dehydrogenase / (S,S)-butanediol dehydrogenase / diacetyl reductase: PA1R_gp2039.
* Butanoyl-CoA => Crotonoyl-CoA. Butanoyl-CoA + FAD <=> FADH2 + Crotonoyl-CoA (R01175, EC 1.3.8.1). Catalysed by butyryl-CoA dehydrogenase: PA1R_gp0347.
* Crotonoyl-CoA => Butanoyl-CoA. Butanoyl-CoA + NAD+ <=> Crotonoyl-CoA + NADH + H+ (R01171, EC 1.3.1.44). Catalysed by enoyl-[acyl-carrier protein] reductase / trans-2-enoyl-CoA reductase (NAD+): PA1R_gp0783.
* Crotonoyl-CoA <=> (S)-3-Hydroxybutanoyl-CoA. (S)-3-Hydroxybutanoyl-CoA <=> Crotonoyl-CoA + H2O (R03026, EC 4.2.1.17). Catalysed by enoyl-CoA hydratase: PA1R_gp1410, PA1R_gp5210; 3-hydroxyacyl-CoA dehydrogenase / enoyl-CoA hydratase / 3-hydroxybutyryl-CoA epimerase: PA1R_gp5315; 3-hydroxyacyl-CoA dehydrogenase / enoyl-CoA hydratase / 3-hydroxybutyryl-CoA epimerase / enoyl-CoA isomerase: PA1R_gp0847.
* (S)-3-Hydroxybutanoyl-CoA <=> Acetoacetyl-CoA. (S)-3-Hydroxybutanoyl-CoA + NAD+ <=> Acetoacetyl-CoA + NADH + H+ (R01975, EC 1.1.1.35). Catalysed by 3-hydroxyacyl-CoA dehydrogenase / enoyl-CoA hydratase / 3-hydroxybutyryl-CoA epimerase: PA1R_gp5315; 3-hydroxyacyl-CoA dehydrogenase / enoyl-CoA hydratase / 3-hydroxybutyryl-CoA epimerase / enoyl-CoA isomerase: PA1R_gp0847.
* (S)-3-Hydroxybutanoyl-CoA <=> Acetoacetyl-CoA. (S)-3-Hydroxybutanoyl-CoA + NADP+ <=> Acetoacetyl-CoA + NADPH + H+ (R01976, EC 1.1.1.157). Catalysed by 3-hydroxybutyryl-CoA dehydrogenase: PA1R_gp1409, PA1R_gp5209.
* (S)-3-Hydroxybutanoyl-CoA <=> (R)-3-Hydroxybutanoyl-CoA (R03276, EC 5.1.2.3). Catalysed by 3-hydroxyacyl-CoA dehydrogenase / enoyl-CoA hydratase / 3-hydroxybutyryl-CoA epimerase: PA1R_gp5315; 3-hydroxyacyl-CoA dehydrogenase / enoyl-CoA hydratase / 3-hydroxybutyryl-CoA epimerase / enoyl-CoA isomerase: PA1R_gp0847.
* (R)-3-Hydroxybutanoyl-CoA <=> Crotonoyl-CoA. (R)-3-Hydroxybutanoyl-CoA <=> Crotonoyl-CoA + H2O (R03027, EC 4.2.1.55). Catalysed by 3-hydroxybutyryl-CoA dehydratase: PA1R_gp1138.
* (R)-3-Hydroxybutanoyl-CoA <=> Poly-beta-hydroxybutyrate. n (R)-3-Hydroxybutanoyl-CoA <=> Poly-beta-hydroxybutyrate + n CoA (R04254, EC 2.3.1.304). Catalysed by poly[(R)-3-hydroxyalkanoate] polymerase subunit PhaC: PA1R_gp2982, PA1R_gp2984.
* Succinyl-CoA <=> Succinate. Succinyl-CoA + Acetate <=> Acetyl-CoA + Succinate (R10343, EC 2.8.3.18). Catalysed by succinyl-CoA:acetate CoA-transferase: PA1R_gp3380.
* meso-2,3-Butanediol <=> (S)-Acetoin. meso-2,3-Butanediol + NAD+ <=> (S)-Acetoin + NADH + H+ (R10504, EC 1.1.1.-). Catalysed by (R,R)-butanediol dehydrogenase / meso-butanediol dehydrogenase / diacetyl reductase: PA1R_gp1986, PA1R_gp2044.
* meso-2,3-Butanediol <=> (R)-Acetoin. meso-2,3-Butanediol + NAD+ <=> (R)-Acetoin + NADH + H+ (R10505, EC 1.1.1.-). Catalysed by meso-butanediol dehydrogenase / (S,S)-butanediol dehydrogenase / diacetyl reductase: PA1R_gp2039.

Other genes on the map
* PA1R_gp3740: 3-oxoadipate CoA-transferase subunit
* PA1R_gp3741: 3-oxoadipate CoA-transferase subunit
